blankName (saracardoso/Metabolic_Models): Transport reactions (part 13 of 22)
Organism: Homo sapiens
4034 reactions and 586 genes.

2209. MAR07470
   UDP-N-acetyl-D-galactosamine [cytosol] <-> UDP-N-acetyl-D-galactosamine [lysosome]

2210. MAR07711
   AMP [cytosol] -> AMP [lysosome] Closed in the default model.

2211. MAR07720
   CMP [cytosol] -> CMP [lysosome] Closed in the default model.

2212. MAR07724
   dTMP [cytosol] -> dTMP [lysosome] Closed in the default model.

2213. MAR07730
   CoA [cytosol] <-> CoA [lysosome]

2214. MAR07732
   dephospho-CoA [cytosol] <-> dephospho-CoA [lysosome]

2215. MAR07762
   H2O2 [cytosol] -> H2O2 [lysosome] Closed in the default model.

2216. MAR07799
   ATP [cytosol] + 3 H+ [cytosol] + H2O [cytosol] -> ADP [cytosol] + 4 H+ [lysosome] + Pi [cytosol]
   Genes: ATP6V0A1 or ATP6V1H or ATP6AP1 or ATP6V0A4 or TCIRG1 or ATP6V0B or ATP6V0D2 or ATP6V0D1 or ATP6V0A2 or ATP6V0C Closed in the default model.

2217. MAR07907
   de-Fuc form of PA6 [extracellular] -> de-Fuc form of PA6 [lysosome] Closed in the default model.

2218. MAR07927
   10-formyl-THF [cytosol] <-> 10-formyl-THF [lysosome]

2219. MAR08118
   pentaglutamyl-folate(DHF) [cytosol] -> pentaglutamyl-folate(DHF) [lysosome] Closed in the default model.

2220. MAR08131
   dihydrofolate [cytosol] <-> dihydrofolate [lysosome]

2221. MAR08196
   beta-GalNAc-globoside [cytosol] -> beta-GalNAc-globoside [lysosome] Closed in the default model.

2222. MAR08200
   alpha-GalNAc-globoside [cytosol] -> alpha-GalNAc-globoside [lysosome] Closed in the default model.

2223. MAR08203
   globoside [cytosol] -> globoside [lysosome] Closed in the default model.

2224. MAR08208
   sulfatide galactocerebroside [cytosol] -> sulfatide galactocerebroside [lysosome] Closed in the default model.

2225. MAR08216
   digalactosylceramide [cytosol] -> digalactosylceramide [lysosome] Closed in the default model.

2226. MAR08370
   N-acetylgalactosamine [lysosome] -> N-acetylgalactosamine [cytosol]

2227. MAR08193
   N-acetylgalactosamine [cytosol] -> N-acetylgalactosamine [Golgi apparatus] Closed in the default model.

2228. N-Acetylgalactosamine Export (MAR11322)
   N-acetylgalactosamine [cytosol] -> N-acetylgalactosamine [extracellular]
   Evidence: PMID 25901891

2229. MAR08588
   maltose [cytosol] -> maltose [lysosome] Closed in the default model.

2230. MAR08590
   maltotriose [cytosol] -> maltotriose [lysosome] Closed in the default model.

2231. MAR08753
   methanol [cytosol] -> methanol [lysosome] Closed in the default model.

2232. MAR08765
   galactose [lysosome] -> galactose [cytosol]

2233. MAR04858
   galactose [cytosol] -> galactose [extracellular]
   Genes: SLC2A3 or SLC2A1 or SLC2A8 or SLC2A2 or SLC2A10
   Evidence: PMID 11780753, 11882499, 12750891, 16669350, 1701966, 3399500 Closed in the default model.

2234. MAR08876
   galactose [extracellular] + Na+ [extracellular] -> galactose [cytosol] + Na+ [cytosol]
   Genes: SLC5A9 Closed in the default model.

2235. D-Galactose Transport via Proton Symport (MAR11410), EC 2.4.1.92
   galactose [extracellular] + 2 H+ [extracellular] <-> galactose [cytosol] + 2 H+ [cytosol]
   Genes: SLC5A1
   Evidence: PMID 11024018, 11034615, 12748858, 2490366, 8063771

2236. MAR08877
   galactose [extracellular] + 2 Na+ [extracellular] -> galactose [cytosol] + 2 Na+ [cytosol]
   Genes: SLC5A1 Closed in the default model.

2237. Transport of D-Galactose from Extracellular Space to Cytosol of Mucosal Cells in Small Intestine (MAR06894)
   ATP [cytosol] + galactose [extracellular] + H2O [cytosol] + 2 Na+ [extracellular] -> ADP [cytosol] + galactose [cytosol] + H+ [cytosol] + 2 Na+ [cytosol] + Pi [cytosol]
   Genes: SLC5A1
   Evidence: PMID 20522896, 14642859 Closed in the default model.

2238. MAR08858
   UDP [cytosol] <-> UDP [lysosome]

2239. MAR08875
   6-deoxy-L-galactose [lysosome] -> 6-deoxy-L-galactose [cytosol]

2240. MAR08885
   glucose [lysosome] -> glucose [cytosol]

2241. MAR05029
   glucose [cytosol] -> glucose [extracellular]
   Genes: SLC2A3 or SLC2A9 or SLC2A1 or SLC2A11 or SLC2A8 or SLC5A2 or SLC2A5 or SLC2A12 or SLC2A6 or SLC2A2 or SLC2A14 or SLC2A4 or SLC2A7 or SLC2A10
   Evidence: PMID 11780753, 11780754, 11882499, 16314530, 16669350, 9770484 Closed in the default model.

2242. MAR05450
   glucose [extracellular] + Na+ [extracellular] -> glucose [cytosol] + Na+ [cytosol]
   Genes: SLC5A9 or SLC5A2 or SLC5A12 or SLC5A10 or SLC5A11
   Evidence: PMID 12748858 Closed in the default model.

2243. MAR07675
   glucose [cytosol] <-> glucose [Golgi apparatus]
   Genes: SLC2A1

2244. MAR05027
   glucose [cytosol] <-> glucose [endoplasmic reticulum]
   Genes: SLC2A1
   Evidence: PMID 11780753, 11780754, 11882499, 16314530, 16669350, 9770484

2245. Glucose Transport via Membrane Vesicle (MAR01377), EC 3.2.1.31
   glucose [endoplasmic reticulum] -> glucose [extracellular]
   Evidence: PMID 11882499 Closed in the default model.

2246. MAR08884
   glucose [extracellular] + 2 Na+ [extracellular] -> glucose [cytosol] + 2 Na+ [cytosol]
   Genes: SLC5A1 Closed in the default model.

2247. Transport of D-Glucose  via Proton Symport (MAR01378), EC 3.2.1.50
   glucose [extracellular] + 2 H+ [extracellular] -> glucose [cytosol] + 2 H+ [cytosol]
   Genes: SLC5A1
   Evidence: PMID 11024018, 11034615, 12748858, 2490366, 8063771 Closed in the default model.

2248. Transport of D-Glucose from Extracellular Space to Cytosol of Mucosal Cells in Small Intestine (MAR06895)
   ATP [cytosol] + glucose [extracellular] + H2O [cytosol] + 2 Na+ [extracellular] -> ADP [cytosol] + glucose [cytosol] + H+ [cytosol] + 2 Na+ [cytosol] + Pi [cytosol]
   Genes: SLC5A1
   Evidence: PMID 20522896, 14642859 Closed in the default model.

2249. MAR08908
   H+ [cytosol] + L-iduronic acid [cytosol] <-> H+ [lysosome] + L-iduronic acid [lysosome]
   Genes: SLC17A5

2250. MAR09672
   fatty acid pool [lysosome] -> fatty acid pool [cytosol]

2251. MAR08720
   fatty acid pool [cytosol] -> fatty acid pool [extracellular] Closed in the default model.

2252. fatty acid pool transport (Cytosol to Peroxisome) (MAR10039)
   fatty acid pool [cytosol] <-> fatty acid pool [peroxisome]

2253. MAR00612
   CDP-diacylglycerol-LD-PI pool [lysosome] -> CDP-diacylglycerol-LD-PI pool [endoplasmic reticulum]

2254. MAR04961
   N-acetylglucosamine [lysosome] -> N-acetylglucosamine [endoplasmic reticulum]
   Evidence: PMID 3988731, 6706970, 7050120 Closed in the default model.

2255. MAR05250
   PI pool [lysosome] -> PI pool [endoplasmic reticulum] Closed in the default model.

2256. MAR00467
   PI pool [cytosol] <-> PI pool [endoplasmic reticulum]

2257. MAR05251
   PC-LD pool [lysosome] -> PC-LD pool [endoplasmic reticulum]

2258. MAR00461
   PC-LD pool [cytosol] <-> PC-LD pool [endoplasmic reticulum]
   Genes: PCTP

2259. MAR05252
   PE-LD pool [lysosome] -> PE-LD pool [endoplasmic reticulum]

2260. Transport of Lysophosphatidylethanolamine (MAR07178)
   2 PE-LD pool [cytosol] <-> 2 PE-LD pool [endoplasmic reticulum]
   Genes: FABP1
   Evidence: PMID 9555061, 18511927, 9054409, 9082452, 19019918

2261. MAR05253
   PS-LD pool [lysosome] -> PS-LD pool [endoplasmic reticulum] Closed in the default model.

2262. MAR00466
   PS-LD pool [cytosol] <-> PS-LD pool [endoplasmic reticulum]

2263. MAR05255
   2-lysolecithin pool [lysosome] -> 2-lysolecithin pool [endoplasmic reticulum]

2264. MAR00462
   2-lysolecithin pool [cytosol] <-> 2-lysolecithin pool [endoplasmic reticulum]

2265. MAR09738
   (10Z)-heptadecenoic acid [lysosome] -> (10Z)-heptadecenoic acid [cytosol]

2266. MAR09739
   (11Z,14Z)-eicosadienoic acid [lysosome] -> (11Z,14Z)-eicosadienoic acid [cytosol]

2267. MAR09740
   (11Z,14Z,17Z)-eicosatrienoic acid [lysosome] -> (11Z,14Z,17Z)-eicosatrienoic acid [cytosol]

2268. MAR09741
   (13Z)-eicosenoic acid [lysosome] -> (13Z)-eicosenoic acid [cytosol]

2269. MAR09742
   (13Z)-octadecenoic acid [lysosome] -> (13Z)-octadecenoic acid [cytosol]

2270. MAR09743
   (13Z,16Z)-docosadienoic acid [lysosome] -> (13Z,16Z)-docosadienoic acid [cytosol]

2271. MAR09744
   (4Z,7Z,10Z,13Z,16Z)-DPA [lysosome] -> (4Z,7Z,10Z,13Z,16Z)-DPA [cytosol]

2272. MAR09745
   (6Z,9Z)-octadecadienoic acid [lysosome] -> (6Z,9Z)-octadecadienoic acid [cytosol]

2273. MAR09746
   (6Z,9Z,12Z,15Z,18Z)-TPA [lysosome] -> (6Z,9Z,12Z,15Z,18Z)-TPA [cytosol]

2274. MAR09747
   (6Z,9Z,12Z,15Z,18Z,21Z)-THA [lysosome] -> (6Z,9Z,12Z,15Z,18Z,21Z)-THA [cytosol]

2275. MAR09748
   (7Z)-octadecenoic acid [lysosome] -> (7Z)-octadecenoic acid [cytosol]

2276. MAR09749
   (7Z)-tetradecenoic acid [lysosome] -> (7Z)-tetradecenoic acid [cytosol]

2277. MAR09750
   (9E)-tetradecenoic acid [lysosome] -> (9E)-tetradecenoic acid [cytosol]

2278. MAR09751
   (9Z,12Z,15Z,18Z)-TTA [lysosome] -> (9Z,12Z,15Z,18Z)-TTA [cytosol]

2279. MAR09752
   (9Z,12Z,15Z,18Z,21Z)-TPA [lysosome] -> (9Z,12Z,15Z,18Z,21Z)-TPA [cytosol]

2280. MAR09753
   10,13,16,19-docosatetraenoic acid [lysosome] -> 10,13,16,19-docosatetraenoic acid [cytosol]

2281. MAR09754
   10,13,16-docosatriynoic acid [lysosome] -> 10,13,16-docosatriynoic acid [cytosol]

2282. MAR09755
   12,15,18,21-tetracosatetraenoic acid [lysosome] -> 12,15,18,21-tetracosatetraenoic acid [cytosol]

2283. MAR09756
   13,16,19-docosatrienoic acid [lysosome] -> 13,16,19-docosatrienoic acid [cytosol]

2284. MAR09757
   7-palmitoleic acid [lysosome] -> 7-palmitoleic acid [cytosol]

2285. MAR09758
   8,11-eicosadienoic acid [lysosome] -> 8,11-eicosadienoic acid [cytosol]

2286. MAR09759
   9-eicosenoic acid [lysosome] -> 9-eicosenoic acid [cytosol]

2287. MAR09760
   9-heptadecylenic acid [lysosome] -> 9-heptadecylenic acid [cytosol]

2288. MAR09761
   adrenic acid [lysosome] -> adrenic acid [cytosol]

2289. MAR09762
   arachidonate [lysosome] -> arachidonate [cytosol]

2290. MAR09763
   behenic acid [lysosome] -> behenic acid [cytosol]

2291. MAR09764
   cerotic acid [lysosome] -> cerotic acid [cytosol]

2292. MAR09765
   cis-cetoleic acid [lysosome] -> cis-cetoleic acid [cytosol]

2293. MAR09766
   cis-erucic acid [lysosome] -> cis-erucic acid [cytosol]

2294. MAR09767
   cis-gondoic acid [lysosome] -> cis-gondoic acid [cytosol]

2295. MAR09768
   cis-vaccenic acid [lysosome] -> cis-vaccenic acid [cytosol]

2296. MAR09769
   DHA [lysosome] -> DHA [cytosol]

2297. MAR09770
   dihomo-gamma-linolenate [lysosome] -> dihomo-gamma-linolenate [cytosol]

2298. MAR09771
   DPA [lysosome] -> DPA [cytosol]

2299. MAR09772
   eicosanoate [lysosome] -> eicosanoate [cytosol]

2300. MAR09773
   elaidate [lysosome] -> elaidate [cytosol]

2301. MAR09774
   EPA [lysosome] -> EPA [cytosol]

2302. MAR09775
   gamma-linolenate [lysosome] -> gamma-linolenate [cytosol]

2303. MAR09776
   henicosanoic acid [lysosome] -> henicosanoic acid [cytosol]

2304. MAR09777
   lauric acid [lysosome] -> lauric acid [cytosol]

2305. MAR09778
   lignocerate [lysosome] -> lignocerate [cytosol]

2306. MAR09779
   linoleate [lysosome] -> linoleate [cytosol]

2307. MAR09780
   linolenate [lysosome] -> linolenate [cytosol] Closed in the default model.

2308. MAR09781
   margaric acid [lysosome] -> margaric acid [cytosol]

2309. MAR09782
   mead acid [lysosome] -> mead acid [cytosol]

2310. MAR09783
   myristic acid [lysosome] -> myristic acid [cytosol]

2311. MAR09784
   nervonic acid [lysosome] -> nervonic acid [cytosol]

2312. MAR00339
   ATP [cytosol] + H2O [cytosol] + nervonic acid [cytosol] -> ADP [cytosol] + H+ [cytosol] + nervonic acid [extracellular] + Pi [cytosol]
   Genes: ABCA1 Closed in the default model.

2313. MAR00336
   nervonic acid [extracellular] -> nervonic acid [cytosol]
   Genes: SLC27A6 or FABP3 or SLC27A1 or CD36 or SLC27A3 or FABP2 or FABP1 or FABP7 or FABP5 or SLC27A4 or FABP6 or FABP4 or FABP12 or FABP9

2314. MAR08947, EC 6.2.1.-
   Na+ [extracellular] + nervonic acid [extracellular] -> Na+ [cytosol] + nervonic acid [cytosol]
   Genes: SLC27A6 or SLC27A1 or SLC27A3 or SLC27A4 Closed in the default model.

2315. Transport of 15-Tetracosenoate, Diffusion (MAR11581)
   ATP [cytosol] + H2O [cytosol] + nervonic acid [extracellular] -> ADP [cytosol] + H+ [cytosol] + nervonic acid [cytosol] + Pi [cytosol]
   Genes: SLC27A5 or SLC27A6 or SLC27A1 or SLC27A2 or SLC27A3 or SLC27A4
   Evidence: PMID 16868315, 17901542, 16357361, 17495600 Closed in the default model.

2316. MAR09785
   nonadecylic acid [lysosome] -> nonadecylic acid [cytosol]

2317. MAR00281
   ATP [cytosol] + H2O [cytosol] + nonadecylic acid [cytosol] -> ADP [cytosol] + H+ [cytosol] + nonadecylic acid [extracellular] + Pi [cytosol]
   Genes: ABCA1 Closed in the default model.

2318. MAR00278
   nonadecylic acid [extracellular] -> nonadecylic acid [cytosol]
   Genes: SLC27A6 or FABP3 or SLC27A1 or CD36 or SLC27A3 or FABP2 or FABP1 or FABP7 or FABP5 or SLC27A4 or FABP6 or FABP4 or FABP12 or FABP9

2319. MAR09786
   oleate [lysosome] -> oleate [cytosol]

2320. MAR00265
   ATP [cytosol] + H2O [cytosol] + oleate [cytosol] -> ADP [cytosol] + H+ [cytosol] + oleate [extracellular] + Pi [cytosol]
   Genes: ABCA1
   Evidence: PMID 16858612

2321. MAR00262
   oleate [extracellular] -> oleate [cytosol]
   Genes: SLC27A6 or FABP3 or SLC27A1 or CD36 or SLC27A3 or FABP2 or FABP1 or FABP7 or FABP5 or SLC27A4 or FABP6 or FABP4 or FABP12 or FABP9
   Evidence: PMID 12883891, 12856180, 11023036, 1554704, 18021224, 4553030, 793184, 8725559, 8781017, 12739169 Closed in the default model.

2322. MAR08940, EC 6.2.1.-
   Na+ [extracellular] + oleate [extracellular] -> Na+ [cytosol] + oleate [cytosol]
   Genes: SLC27A6 or SLC27A1 or SLC27A3 or SLC27A4 Closed in the default model.

2323. Uptake of Octadecenoate (MAR07156)
   ATP [cytosol] + CoA [cytosol] + oleate [extracellular] -> AMP [cytosol] + oleoyl-CoA [cytosol] + PPi [cytosol]
   Genes: SLC27A4
   Evidence: PMID 10518211, 20086080, 12856180, 26635907 Closed in the default model.

2324. Fatty Acid Intracellular Transport (MAR01562)
   oleoyl-CoA [cytosol] -> oleoyl-CoA [peroxisome] Closed in the default model.

2325. Postulated Transport Reaction (MAR02377), EC 2.3.1.86
   oleoyl-CoA [cytosol] <-> oleoyl-CoA [mitochondria]

2326. MAR09787
   omega-3-arachidonic acid [lysosome] -> omega-3-arachidonic acid [cytosol]

2327. MAR00359
   ATP [cytosol] + H2O [cytosol] + omega-3-arachidonic acid [cytosol] -> ADP [cytosol] + H+ [cytosol] + omega-3-arachidonic acid [extracellular] + Pi [cytosol]
   Genes: ABCA1 Closed in the default model.

2328. MAR00356
   omega-3-arachidonic acid [extracellular] -> omega-3-arachidonic acid [cytosol]
   Genes: SLC27A6 or FABP3 or SLC27A1 or CD36 or SLC27A3 or FABP2 or FABP1 or FABP7 or FABP5 or SLC27A4 or FABP6 or FABP4 or FABP12 or FABP9

2329. MAR09788
   palmitate [lysosome] -> palmitate [cytosol]

2330. MAR09789
   palmitolate [lysosome] -> palmitolate [cytosol]

2331. MAR09790
   pentadecylic acid [lysosome] -> pentadecylic acid [cytosol]

2332. MAR00215
   ATP [cytosol] + H2O [cytosol] + pentadecylic acid [cytosol] -> ADP [cytosol] + H+ [cytosol] + pentadecylic acid [extracellular] + Pi [cytosol]
   Genes: ABCA1 Closed in the default model.

2333. MAR00212
   pentadecylic acid [extracellular] -> pentadecylic acid [cytosol]
   Genes: SLC27A6 or FABP3 or SLC27A1 or CD36 or SLC27A3 or FABP2 or FABP1 or FABP7 or FABP5 or SLC27A4 or FABP6 or FABP4 or FABP12 or FABP9

2334. MAR09791
   physeteric acid [lysosome] -> physeteric acid [cytosol]

2335. MAR00211
   ATP [cytosol] + H2O [cytosol] + physeteric acid [cytosol] -> ADP [cytosol] + H+ [cytosol] + physeteric acid [extracellular] + Pi [cytosol]
   Genes: ABCA1

2336. MAR00208
   physeteric acid [extracellular] -> physeteric acid [cytosol]
   Genes: SLC27A6 or FABP3 or SLC27A1 or CD36 or SLC27A3 or FABP2 or FABP1 or FABP7 or FABP5 or SLC27A4 or FABP6 or FABP4 or FABP12 or FABP9 Closed in the default model.

2337. MAR09792
   stearate [lysosome] -> stearate [cytosol]

2338. MAR00253
   ATP [cytosol] + H2O [cytosol] + stearate [cytosol] -> ADP [cytosol] + H+ [cytosol] + Pi [cytosol] + stearate [extracellular]
   Genes: ABCA1
   Evidence: PMID 16858612

2339. MAR00248
   stearate [extracellular] -> stearate [cytosol]
   Genes: SLC27A6 or FABP3 or SLC27A1 or CD36 or SLC27A3 or FABP2 or FABP1 or FABP7 or FABP5 or SLC27A4 or FABP6 or FABP4 or FABP12 or FABP9
   Evidence: PMID 12883891, 12856180, 11023036, 1554704, 18021224, 4553030, 793184, 8725559, 8781017, 12739169 Closed in the default model.

2340. MAR08941, EC 6.2.1.-
   Na+ [extracellular] + stearate [extracellular] -> Na+ [cytosol] + stearate [cytosol]
   Genes: SLC27A6 or SLC27A1 or SLC27A3 or SLC27A4 Closed in the default model.

2341. Uptake of Octadecanoate (N-C18:0) (MAR08983)
   ATP [cytosol] + CoA [cytosol] + stearate [extracellular] -> AMP [cytosol] + PPi [cytosol] + stearoyl-CoA [cytosol]
   Evidence: PMID 10518211, 20086080, 12856180, 26635907 Closed in the default model.

2342. Fatty Acid Intracellular Transport (MAR01719), EC 2.4.99.7
   stearoyl-CoA [cytosol] -> stearoyl-CoA [peroxisome] Closed in the default model.

2343. Transport of Stearoyl Coenzyme A from Cytosol to Peroxisomes (MAR06812)
   ATP [cytosol] + H2O [cytosol] + stearoyl-CoA [cytosol] -> ADP [cytosol] + H+ [cytosol] + Pi [cytosol] + stearoyl-CoA [peroxisome]
   Genes: ABCD1 Closed in the default model.

2344. MAR09793
   stearidonic acid [lysosome] -> stearidonic acid [cytosol]
   Genes: SLC27A5 Closed in the default model.

2345. MAR00355
   ATP [cytosol] + H2O [cytosol] + stearidonic acid [cytosol] -> ADP [cytosol] + H+ [cytosol] + Pi [cytosol] + stearidonic acid [extracellular]
   Genes: ABCA1 Closed in the default model.

2346. MAR00352
   stearidonic acid [extracellular] -> stearidonic acid [cytosol]
   Genes: SLC27A6 or FABP3 or SLC27A1 or CD36 or SLC27A3 or FABP2 or FABP1 or FABP7 or FABP5 or SLC27A4 or FABP6 or FABP4 or FABP12 or FABP9

2347. MAR09794
   tricosanoic acid [lysosome] -> tricosanoic acid [cytosol]

2348. MAR00329
   ATP [cytosol] + H2O [cytosol] + tricosanoic acid [cytosol] -> ADP [cytosol] + H+ [cytosol] + Pi [cytosol] + tricosanoic acid [extracellular]
   Genes: ABCA1

2349. MAR00326
   tricosanoic acid [extracellular] -> tricosanoic acid [cytosol]
   Genes: SLC27A6 or FABP3 or SLC27A1 or CD36 or SLC27A3 or FABP2 or FABP1 or FABP7 or FABP5 or SLC27A4 or FABP6 or FABP4 or FABP12 or FABP9 Closed in the default model.

2350. MAR09795
   tridecylic acid [lysosome] -> tridecylic acid [cytosol]

2351. MAR00194
   ATP [cytosol] + H2O [cytosol] + tridecylic acid [cytosol] -> ADP [cytosol] + H+ [cytosol] + Pi [cytosol] + tridecylic acid [extracellular]
   Genes: ABCA1 Closed in the default model.

2352. MAR00191
   tridecylic acid [extracellular] -> tridecylic acid [cytosol]
   Genes: SLC27A6 or FABP3 or SLC27A1 or CD36 or SLC27A3 or FABP2 or FABP1 or FABP7 or FABP5 or SLC27A4 or FABP6 or FABP4 or FABP12 or FABP9

2353. MAR09796
   ximenic acid [lysosome] -> ximenic acid [cytosol]

2354. MAR00347
   ATP [cytosol] + H2O [cytosol] + ximenic acid [cytosol] -> ADP [cytosol] + H+ [cytosol] + Pi [cytosol] + ximenic acid [extracellular]
   Genes: ABCA1 Closed in the default model.

2355. MAR00344
   ximenic acid [extracellular] -> ximenic acid [cytosol]
   Genes: SLC27A6 or FABP3 or SLC27A1 or CD36 or SLC27A3 or FABP2 or FABP1 or FABP7 or FABP5 or SLC27A4 or FABP6 or FABP4 or FABP12 or FABP9

2356. MAR00731
   ceramide pool [cytosol] -> ceramide pool [Golgi apparatus]
   Genes: CERT1

2357. MAR00732
   CoA [cytosol] -> CoA [Golgi apparatus] Closed in the default model.

2358. MAR00918
   UDP-galactose [cytosol] + UMP [Golgi apparatus] <-> UDP-galactose [Golgi apparatus] + UMP [cytosol]
   Genes: SLC35A3 or SLC35D2 or SLC35B4 or SLC35D2-HSD17B3

2359. MAR07715
   UMP [cytosol] -> UMP [lysosome] Closed in the default model.

2360. MAR07204
   UDP-glucuronate [cytosol] + UMP [Golgi apparatus] <-> UDP-glucuronate [Golgi apparatus] + UMP [cytosol]

2361. MAR07433
   UDP-N-acetyl-D-galactosamine [cytosol] + UMP [Golgi apparatus] <-> UDP-N-acetyl-D-galactosamine [Golgi apparatus] + UMP [cytosol]
   Genes: SLC35A2

2362. MAR07434
   UDP-N-acetylglucosamine [cytosol] + UMP [Golgi apparatus] <-> UDP-N-acetylglucosamine [Golgi apparatus] + UMP [cytosol]
   Genes: SLC35D2 or SLC35D2-HSD17B3

2363. MAR04879
   UDP-glucose [cytosol] + UMP [endoplasmic reticulum] <-> UDP-glucose [endoplasmic reticulum] + UMP [cytosol]
   Evidence: PMID 9759482

2364. MAR04880
   UDP-glucuronate [cytosol] + UMP [endoplasmic reticulum] <-> UDP-glucuronate [endoplasmic reticulum] + UMP [cytosol]
   Genes: SLC35D1
   Evidence: PMID 9759482

2365. MAR08859
   UMP [cytosol] -> UMP [endoplasmic reticulum] Closed in the default model.

2366. MAR04881
   UDP-N-acetylglucosamine [cytosol] + UMP [endoplasmic reticulum] -> UDP-N-acetylglucosamine [endoplasmic reticulum] + UMP [cytosol]
   Genes: SLC35D2 or SLC35D2-HSD17B3
   Evidence: PMID 12759756, 17466261, 9759482 Closed in the default model.

2367. MAR06385
   UDP-galactose [cytosol] + UMP [endoplasmic reticulum] -> UDP-galactose [endoplasmic reticulum] + UMP [cytosol]
   Genes: SLC35A2
   Evidence: PMID 12759756

2368. MAR04892
   H2O [cytosol] <-> H2O [Golgi apparatus]

2369. MAR04955
   disialyl-T antigen [Golgi apparatus] -> disialyl-T antigen [cytosol] Closed in the default model.

2370. MAR07173
   disialyl-T antigen [cytosol] -> disialyl-T antigen [extracellular] Closed in the default model.

2371. MAR07201
   Xyl-L-Ser-[protein] [endoplasmic reticulum] -> Xyl-L-Ser-[protein] [Golgi apparatus]

2372. MAR07431
   [protein]-L-serine [cytosol] -> [protein]-L-serine [Golgi apparatus] Closed in the default model.

2373. MAR07437
   sialyl-Tn antigen [Golgi apparatus] -> sialyl-Tn antigen [cytosol] Closed in the default model.

2374. MAR07184
   sialyl-Tn antigen [cytosol] -> sialyl-Tn antigen [extracellular] Closed in the default model.

2375. MAR07693
   CMP [Golgi apparatus] + CMP-N-acetylneuraminate [cytosol] <-> CMP [cytosol] + CMP-N-acetylneuraminate [Golgi apparatus]
   Genes: SLC35A1

2376. MAR07740
   PAPS [cytosol] <-> PAPS [Golgi apparatus]
   Genes: SLC35B2

2377. MAR07743
   GDP [cytosol] + H+ [cytosol] -> GDP [Golgi apparatus] + H+ [Golgi apparatus]
   Genes: KPNA6 or XPO7 or XPO6 Closed in the default model.

2378. MAR07793
   H+ [cytosol] <-> H+ [Golgi apparatus]

2379. MAR08084
   cGMP [cytosol] -> cGMP [Golgi apparatus] Closed in the default model.

2380. MAR08086
   cAMP [cytosol] -> cAMP [Golgi apparatus] Closed in the default model.

2381. MAR08153
   gal-glcnac-gal-globoside [cytosol] -> gal-glcnac-gal-globoside [Golgi apparatus] Closed in the default model.

2382. MAR08157
   sialyl(1,3)-sialyl(2,6)-galactosylgloboside [cytosol] -> sialyl(1,3)-sialyl(2,6)-galactosylgloboside [Golgi apparatus] Closed in the default model.

2383. MAR08160
   sialyl(2,3)-sialyl(2,6)-galactosylgloboside [cytosol] -> sialyl(2,3)-sialyl(2,6)-galactosylgloboside [Golgi apparatus] Closed in the default model.

2384. MAR08163
   disialylgalactosylgloboside [cytosol] -> disialylgalactosylgloboside [Golgi apparatus] Closed in the default model.

2385. MAR08195
   beta-GalNAc-globoside [cytosol] -> beta-GalNAc-globoside [Golgi apparatus] Closed in the default model.

2386. MAR08199
   alpha-GalNAc-globoside [cytosol] -> alpha-GalNAc-globoside [Golgi apparatus] Closed in the default model.

2387. MAR08205
   D-galactosyl-N-acylsphingosine [cytosol] -> D-galactosyl-N-acylsphingosine [Golgi apparatus] Closed in the default model.

2388. MAR08207
   sulfatide galactocerebroside [cytosol] -> sulfatide galactocerebroside [Golgi apparatus] Closed in the default model.

2389. MAR08213
   digalactosylceramidesulfate [cytosol] -> digalactosylceramidesulfate [Golgi apparatus] Closed in the default model.

2390. MAR08215
   digalactosylceramide [cytosol] -> digalactosylceramide [Golgi apparatus] Closed in the default model.

2391. MAR08222
   fucosyl-galactosylgloboside [cytosol] -> fucosyl-galactosylgloboside [Golgi apparatus] Closed in the default model.

2392. MAR08230
   9-O-acetylated-GD3 [cytosol] -> 9-O-acetylated-GD3 [Golgi apparatus] Closed in the default model.

2393. MAR08232
   9-O-acetylated-GT3 [cytosol] -> 9-O-acetylated-GT3 [Golgi apparatus] Closed in the default model.

2394. MAR08241
   SM pool [cytosol] <-> SM pool [Golgi apparatus]

2395. Vesicle Transport of Sphingomyelin from Golgi to Extracellular (MAR12084)
   SM pool [Golgi apparatus] -> SM pool [extracellular]

2396. Endocytosis of Sphingomyelin (MAR12085)
   ATP [lysosome] + H2O [lysosome] + SM pool [extracellular] -> ADP [lysosome] + H+ [lysosome] + Pi [lysosome] + SM pool [lysosome] Closed in the default model.

2397. MAR08252
   galgalgalthcrm heparan sulfate [cytosol] -> galgalgalthcrm heparan sulfate [Golgi apparatus] Closed in the default model.

2398. MAR08265
   fucacgalfucgalacglcgalgluside heparan sulfate [cytosol] -> fucacgalfucgalacglcgalgluside heparan sulfate [Golgi apparatus] Closed in the default model.

2399. MAR08269
   fucgalfucgalacglcgalgluside heparan sulfate [cytosol] -> fucgalfucgalacglcgalgluside heparan sulfate [Golgi apparatus] Closed in the default model.

2400. MAR08272
   glycolipid [cytosol] -> glycolipid [Golgi apparatus] Closed in the default model.

2401. MAR08282
   galfuc12gal14acglcgalgluside heparan sulfate [cytosol] -> galfuc12gal14acglcgalgluside heparan sulfate [Golgi apparatus] Closed in the default model.

2402. MAR08289
   type III A glycolipid [cytosol] -> type III A glycolipid [Golgi apparatus] Closed in the default model.

2403. MAR08296
   type IIIAb [cytosol] -> type IIIAb [Golgi apparatus] Closed in the default model.

2404. MAR08299
   galfucgalacglcgal14acglcgalgluside heparan sulfate [cytosol] -> galfucgalacglcgal14acglcgalgluside heparan sulfate [Golgi apparatus] Closed in the default model.

2405. Blood Group Intracellular Transport (MAR01340), EC 3.2.1.23
   galfucgalacglcgal14acglcgalgluside heparan sulfate [Golgi apparatus] -> G00083 [cytosol] Closed in the default model.

2406. MAR09646
   G00083 [cytosol] -> G00083 [extracellular] Closed in the default model.

2407. MAR08303
   galgalfucfucgalacglcgalacglcgal14acglcgalgluside heparan sulfate [cytosol] -> galgalfucfucgalacglcgalacglcgal14acglcgalgluside heparan sulfate [Golgi apparatus] Closed in the default model.

2408. MAR08310
   fucfucfucgalacglc13galacglcgal14acglcgalgluside heparan sulfate [cytosol] -> fucfucfucgalacglc13galacglcgal14acglcgalgluside heparan sulfate [Golgi apparatus] Closed in the default model.

2409. MAR08312
   fucfuc132galacglcgal14acglcgalgluside heparan sulfate [cytosol] -> fucfuc132galacglcgal14acglcgalgluside heparan sulfate [Golgi apparatus] Closed in the default model.

2410. MAR08314
   fucfucfucgalacglcgal14acglcgalgluside heparan sulfate [cytosol] -> fucfucfucgalacglcgal14acglcgalgluside heparan sulfate [Golgi apparatus] Closed in the default model.

2411. MAR08320
   IV3Neu5Ac,III4Fuc-Lc4Cer [cytosol] -> IV3Neu5Ac,III4Fuc-Lc4Cer [Golgi apparatus] Closed in the default model.

2412. MAR08323
   lacto-N-fucopentaosyl-III-ceramide [cytosol] -> lacto-N-fucopentaosyl-III-ceramide [Golgi apparatus] Closed in the default model.

2413. MAR08328
   3,8-LD1 [cytosol] -> 3,8-LD1 [Golgi apparatus] Closed in the default model.

2414. MAR08335
   III3Fuc-nLc6Cer [cytosol] -> III3Fuc-nLc6Cer [Golgi apparatus] Closed in the default model.

2415. MAR08338
   VI3NeuAc-nLc6Cer [cytosol] -> VI3NeuAc-nLc6Cer [Golgi apparatus] Closed in the default model.

2416. MAR08793
   PAP [Golgi apparatus] -> PAP [cytosol]

2417. MAR08834
   Pi [Golgi apparatus] -> Pi [cytosol]

2418. MAR08874
   IV3NeuAc,III3Fuc-nLc4Cer [cytosol] -> IV3NeuAc,III3Fuc-nLc4Cer [Golgi apparatus] Closed in the default model.

2419. MAR08880
   GD1beta [cytosol] -> GD1beta [Golgi apparatus] Closed in the default model.

2420. MAR08882
   GD1c [cytosol] <-> GD1c [Golgi apparatus]

2421. MAR08895
   GP1calpha [cytosol] -> GP1calpha [Golgi apparatus] Closed in the default model.

2422. MAR08897
   GP1c [cytosol] -> GP1c [Golgi apparatus] Closed in the default model.

2423. MAR08900
   GQ1balpha [cytosol] <-> GQ1balpha [Golgi apparatus]

2424. MAR08902
   GQ1b [cytosol] -> GQ1b [Golgi apparatus] Closed in the default model.

2425. MAR08904
   GT1a [cytosol] -> GT1a [Golgi apparatus] Closed in the default model.

2426. MAR08920
   mannose [Golgi apparatus] -> mannose [cytosol]

2427. MAR09665
   AMP [Golgi apparatus] -> AMP [cytosol] Closed in the default model.

2428. MAR09666
   phosphatidate-LD-PC pool [Golgi apparatus] -> phosphatidate-LD-PC pool [cytosol] Closed in the default model.

2429. phosphatidate-LD-PC pool transport(Cytosol to Mitochondria) (MAR10052)
   phosphatidate-LD-PC pool [cytosol] -> phosphatidate-LD-PC pool [mitochondria] Closed in the default model.

2430. MAR09667
   n5m2masn [Golgi apparatus] -> n5m2masn [cytosol] Closed in the default model.

2431. MAR09648
   n5m2masn [cytosol] -> n5m2masn [extracellular] Closed in the default model.

2432. MAR09668
   glcnac-alpha-1,4-core 2 [Golgi apparatus] -> glcnac-alpha-1,4-core 2 [cytosol] Closed in the default model.

2433. MAR09655
   glcnac-alpha-1,4-core 2 [cytosol] -> glcnac-alpha-1,4-core 2 [extracellular] Closed in the default model.

2434. MAR09669
   core 5 [Golgi apparatus] -> core 5 [cytosol] Closed in the default model.

2435. MAR09660
   core 5 [cytosol] -> core 5 [extracellular] Closed in the default model.

2436. MAR09670
   core 7 [Golgi apparatus] -> core 7 [cytosol] Closed in the default model.

2437. MAR09661
   core 7 [cytosol] -> core 7 [extracellular] Closed in the default model.

2438. MAR09671
   core 8 [Golgi apparatus] -> core 8 [cytosol] Closed in the default model.

2439. MAR09662
   core 8 [cytosol] -> core 8 [extracellular] Closed in the default model.

2440. MAR07182
   G00032 [Golgi apparatus] -> G00032 [extracellular]

2441. MAR07330
   G00022 [Golgi apparatus] -> G00022 [extracellular] Closed in the default model.

2442. MAR07307
   (alpha-D-mannosyl)8-beta-D-mannosyl-diacetylchitobiosyl-L-asparagine (protein) [endoplasmic reticulum] -> (alpha-D-mannosyl)8-beta-D-mannosyl-diacetylchitobiosyl-L-asparagine (protein) [Golgi apparatus] Closed in the default model.

2443. MAR01809
   5beta-cholestan-3alpha,7alpha,12alpha-triol [cytosol] -> 5beta-cholestan-3alpha,7alpha,12alpha-triol [endoplasmic reticulum] Closed in the default model.

2444. MAR00730
   ceramide pool [cytosol] -> ceramide pool [endoplasmic reticulum]
   Genes: VAPA or CERT1 or VAPB or CSNK1G2 or PPM1L or PRKD1
   Evidence: PMID 10856719 Closed in the default model.

2445. MAR00768
   glucosylceramide pool [cytosol] -> glucosylceramide pool [endoplasmic reticulum]
   Genes: CERT1
   Evidence: PMID 10856719

2446. MAR00966
   5(S)-HETE [cytosol] -> 5(S)-HETE [endoplasmic reticulum]

2447. MAR01143
   5-oxo-6-trans-LTB4 [cytosol] <-> 5-oxo-6-trans-LTB4 [endoplasmic reticulum]

2448. MAR01189
   5-oxo-(6E)-12-epi-LTB4 [cytosol] <-> 5-oxo-(6E)-12-epi-LTB4 [endoplasmic reticulum]

2449. MAR01240
   10,11-dihydro-20-trihydroxy-LTB4 [endoplasmic reticulum] -> 10,11-dihydro-20-trihydroxy-LTB4 [cytosol] Closed in the default model.

2450. MAR01252
   20-CoA-20-oxo-LTB4 [cytosol] -> 20-CoA-20-oxo-LTB4 [endoplasmic reticulum] Closed in the default model.

2451. MAR01269
   10,11-dihydro-LTB4-CoA [cytosol] -> 10,11-dihydro-LTB4-CoA [endoplasmic reticulum] Closed in the default model.

2452. MAR01392, EC 1.14.99.1
   2 H+ [cytosol] + prostaglandin G1 [cytosol] -> H2O [endoplasmic reticulum] + prostaglandin H1 [cytosol]
   Genes: PTGS2 or PTGS1 Closed in the default model.

2453. MAR01937
   pregnenolone [cytosol] -> pregnenolone [endoplasmic reticulum] Closed in the default model.

2454. MAR01998
   cortisol [cytosol] <-> cortisol [endoplasmic reticulum]

2455. MAR02039
   estrone [cytosol] <-> estrone [endoplasmic reticulum]

2456. MAR02066
   estrone-2,3-quinone [cytosol] -> estrone-2,3-quinone [endoplasmic reticulum] Closed in the default model.

2457. MAR02081
   estrone-3,4-quinone [cytosol] -> estrone-3,4-quinone [endoplasmic reticulum] Closed in the default model.

2458. MAR02092
   17beta-estradiol-3,4-quinone [cytosol] -> 17beta-estradiol-3,4-quinone [endoplasmic reticulum] Closed in the default model.

2459. MAR02103
   17beta-estradiol-2,3-quinone [cytosol] -> 17beta-estradiol-2,3-quinone [endoplasmic reticulum] Closed in the default model.

2460. MAR02554
   leukotriene B5 [cytosol] <-> leukotriene B5 [endoplasmic reticulum]

2461. MAR03953
   6-phospho-D-gluconate [cytosol] -> 6-phospho-D-gluconate [endoplasmic reticulum] Closed in the default model.

2462. MAR04846
   AMP [cytosol] + ATP [endoplasmic reticulum] <-> AMP [endoplasmic reticulum] + ATP [cytosol]
   Evidence: PMID 14598172, 18406340, 9759482

2463. MAR04856
   glucose-6-phosphate [cytosol] -> glucose-6-phosphate [endoplasmic reticulum]
   Genes: GPI or SLC37A4
   Evidence: PMID 11879177, 12062448 Closed in the default model.

2464. MAR04876
   ribose-5-phosphate [cytosol] <-> ribose-5-phosphate [endoplasmic reticulum]

2465. MAR04877
   ribulose-5-phosphate [cytosol] <-> ribulose-5-phosphate [endoplasmic reticulum]
   Evidence: PMID 16756494

2466. MAR04878
   UDP-glucose [cytosol] -> UDP-glucose [endoplasmic reticulum]
   Evidence: PMID 7050120 Closed in the default model.

2467. MAR04883
   H2O [cytosol] <-> H2O [endoplasmic reticulum]
   Evidence: PMID 3888072, 4684694

2468. MAR04894
   O2 [cytosol] <-> O2 [endoplasmic reticulum]

2469. MAR04906
   ADP [endoplasmic reticulum] + ATP [cytosol] -> ADP [cytosol] + ATP [endoplasmic reticulum]
   Genes: NME1-NME2 or NME3 or NME4 or NME5 or NME7 or AK9 or NME6 or NME1 or NME2
   Evidence: PMID 1459, 18406340, 8132483, 14598172

2470. MAR04913
   CoA [cytosol] <-> CoA [endoplasmic reticulum]
   Evidence: PMID 14598172

2471. MAR04917
   CO2 [cytosol] <-> CO2 [endoplasmic reticulum]
   Evidence: PMID 3888072, 911815

2472. MAR04941
   CMP [cytosol] <-> CMP [endoplasmic reticulum]
   Evidence: PMID 7325681

2473. MAR05012
   N-acetyl-D-mannosamine [endoplasmic reticulum] -> N-acetyl-D-mannosamine [extracellular] Closed in the default model.

2474. MAR05205
   apoA1 [cytosol] -> apoA1 [endoplasmic reticulum]
   Evidence: PMID 12006608

2475. MAR05245
   VLDL [endoplasmic reticulum] -> VLDL [extracellular] Closed in the default model.

2476. MAR00006, EC 3.1.1.34, 3.1.1.23
   VLDL -> 10385 TAG-VLDL pool + VLDL remnant  (extracellular)
   Genes: MGLL or ABHD12 or SDC1 or HSPG2 or ABHD6 or LPL or GPIHBP1 Closed in the default model.

2477. MAR00007, EC 3.1.1.34
   H2O + TAG-VLDL pool -> 1,2-diacylglycerol-VLDL pool + fatty acid-VLDL pool  (extracellular)
   Genes: LPL Closed in the default model.

2478. MAR00008, EC 3.1.1.34
   1,2-diacylglycerol-VLDL pool + H2O -> 1-acylglycerol-VLDL pool + fatty acid-VLDL pool  (extracellular)
   Genes: LPL Closed in the default model.

2479. MAR00009
   1-acylglycerol-VLDL pool [extracellular] -> 1-acylglycerol-VLDL pool [cytosol] Closed in the default model.

2480. Triacylglycerol Transport (MAR01728), EC 3.1.6.2
   TAG-VLDL pool [extracellular] -> TAG-VLDL pool [cytosol] Closed in the default model.

2481. Export of Triglyceride (MAR07441)
   TAG-VLDL pool [cytosol] -> TAG-VLDL pool [extracellular] Closed in the default model.

2482. TAG-VLDL pool transport (Cytosol to Endoplasmic reticulum) (MAR10041)
   TAG-VLDL pool [cytosol] -> TAG-VLDL pool [endoplasmic reticulum] Closed in the default model.

2483. MAR05241
   VLDL remnant [extracellular] -> VLDL remnant [lysosome]
   Genes: LDLR Closed in the default model.

2484. MAR05342
   H+ [cytosol] + Pi [cytosol] <-> H+ [endoplasmic reticulum] + Pi [endoplasmic reticulum]
   Genes: SLC17A7 or SLC17A3
   Evidence: PMID 8691743

2485. MAR05347
   PPi [cytosol] <-> PPi [endoplasmic reticulum]
   Evidence: PMID 3031070, 6253473

2486. MAR05354
   CDP-choline [cytosol] -> CDP-choline [endoplasmic reticulum] Closed in the default model.

2487. MAR06386
   glucose-6-phosphate [cytosol] + Pi [endoplasmic reticulum] -> glucose-6-phosphate [endoplasmic reticulum] + Pi [cytosol]
   Genes: SLC37A4
   Evidence: PMID 12811562 Closed in the default model.

2488. MAR06387
   Na+ [cytosol] + Pi [cytosol] -> Na+ [endoplasmic reticulum] + Pi [endoplasmic reticulum]
   Evidence: PMID 17466261 Closed in the default model.

2489. MAR06388
   Pi [endoplasmic reticulum] + PPi [cytosol] -> Pi [cytosol] + PPi [endoplasmic reticulum]
   Evidence: PMID 8691743 Closed in the default model.

2490. MAR06425
   alpha-tocotrienol [cytosol] -> alpha-tocotrienol [endoplasmic reticulum] Closed in the default model.

2491. MAR06430
   13-carboxy-alpha-tocotrienol [endoplasmic reticulum] -> 13-carboxy-alpha-tocotrienol [cytosol] Closed in the default model.

2492. MAR06431
   13-carboxy-alpha-tocotrienol [cytosol] -> 13-carboxy-alpha-tocotrienol [mitochondria]

2493. MAR06445
   13-carboxy-gamma-tocotrienol [endoplasmic reticulum] -> 13-carboxy-gamma-tocotrienol [cytosol] Closed in the default model.